Glutathione metabolism in Latilactobacillus sakei
Subsystem of Lactobacillus sakei strain J54 (Tjmoutinho/Lactobacillus), a genome-scale metabolic model of Latilactobacillus sakei. It holds 4 reactions and 3 genes.
The model file names no subsystems; reactions are grouped by the subsystem or pathway that their identifiers have in BiGG, VMH, KEGG or MetaCyc, so a group may be only a fragment of its pathway.

- H2O + Cys-Gly ⇌ Glycine + L-Cysteine in the cytosol. L-cysteinylglycine dipeptidase (EC 3.4.11.1, 3.4.11.2, 3.4.11.23), encoded by 1599__SBML_DOTGSBML_DOT__peg_._1586.
- ATP + L-Glutamate + L-Cysteine → ADP + Phosphate + H+ + gamma-Glutamylcysteine in the cytosol. L-Glutamate:L-cysteine gamma-ligase (ADP-forming) (EC 6.3.2.2), encoded by 1599__SBML_DOTGSBML_DOT__peg_._892.
- L-Glutamate + Cys-Gly → H2O + GSH in the cytosol. glutathione gamma-glutamylaminopeptidase (EC 2.3.2.2, 3.4.19.13), no gene assigned.
- 2 GSH + H2S2O3 ⇌ H+ + Sulfite + Oxidized glutathione + H2S in the cytosol. Thiosulfate:thiol sulfurtransferase (EC 2.8.1.3), encoded by 1599__SBML_DOTGSBML_DOT__peg_._846.